Pentose and glucuronate interconversions in Saccharomyces cerevisiae S288C
Subsystem of The Consensus Genome-Scale Metabolic Model of Yeast (hongzhonglu/digital_cell_course), a genome-scale metabolic model of Saccharomyces cerevisiae S288C. It holds 6 reactions and 2 genes.

reaction | equation | compartment | EC | gene rule | PMID
r_0205: arabinose reductase | H+ + L-arabinose + NADPH => L-arabinitol + NADP(+) | cytoplasm | 1.1.1.-, 1.1.1.21 | GRE3 [YHR104W] | -
r_4489: L-arabinitol:NAD+ 4-oxidoreductase (L-xylulose-forming) | L-arabinitol + NAD => H+ + NADH + L-xylulose | cytoplasm | 1.1.1.12 | - | -
r_4490: Xylitol:NADP+ 4-oxidoreductase (L-xylulose-forming) | H+ + NADPH + L-xylulose <=> NADP(+) + xylitol | cytoplasm | 1.1.1.10 | - | -
r_1093: xylose reductase | D-xylose + H+ + NADPH => NADP(+) + xylitol | cytoplasm | 1.1.1.-, 1.1.1.21 | GRE3 [YHR104W] | -
r_4492: D-arabinitol:NAT 4-oxidoreductase | NAD + D-arabinitol => D-xylulose + H+ + NADH | cytoplasm | 1.1.1.11 | - | -
r_1094: xylulokinase | ATP + D-xylulose => ADP + D-xylulose 5-phosphate + H+ | cytoplasm | 2.7.1.17 | XKS1 [YGR194C] | -

Genes: GRE3, XKS1